Cardiolipin Biosynthesis CL(14:0/20:2(11Z,14Z)/16:1(9Z)/22:5(7Z,10Z,13Z,16Z,19Z)) (PW203395)

Organism: Homo sapiens
Category: Metabolic

Summary:
Cardiolipin (CL) is an important component of the inner mitochondrial membrane where it constitutes about 20% of the total lipid composition. It is essential for the optimal function of numerous enzymes that are involved in mitochondrial energy metabolism (Wikipedia). Cardiolipin biosynthesis occurs mainly in the mitochondria, but there also exists an alternative synthesis route for CDP-diacylglycerol that takes place in the endoplasmic reticulum. This second route may supplement this pathway. All membrane-localized enzymes are coloured dark green in the image. First, dihydroxyacetone phosphate (or glycerone phosphate) from glycolysis is used by the cytosolic enzyme glycerol-3-phosphate dehydrogenase [NAD(+)] to synthesize sn-glycerol 3-phosphate. Second, the mitochondrial outer membrane enzyme glycerol-3-phosphate acyltransferase esterifies an acyl-group to the sn-1 position of sn-glycerol 3-phosphate to form 1-acyl-sn-glycerol 3-phosphate (lysophosphatidic acid or LPA). Third, the enzyme 1-acyl-sn-glycerol-3-phosphate acyltransferase converts LPA into phosphatidic acid (PA or 1,2-diacyl-sn-glycerol 3-phosphate) by esterifying an acyl-group to the sn-2 position of the glycerol backbone. PA is then transferred to the inner mitochondrial membrane to continue cardiolipin synthesis. Fourth, magnesium-dependent phosphatidate cytidylyltransferase catalyzes the conversion of PA into CDP-diacylglycerol. Fifth, CDP-diacylglycerol--glycerol-3-phosphate 3-phosphatidyltransferase synthesizes phosphatidylglycerophosphate (PGP). Sixth, phosphatidylglycerophosphatase and protein-tyrosine phosphatase dephosphorylates PGP to form phosphatidylglycerol (PG). Last, cardiolipin synthase catalyzes the synthesis of cardiolipin by transferring a phosphatidyl group from a second CDP-diacylglycerol to PG. It requires a divalent metal cation cofactor.

Proteins:
Glycerol-3-phosphate dehydrogenase [NAD(+)], cytoplasmic (GPD1, P21695); 1-Acyl-sn-glycerol-3-phosphate acyltransferase epsilon (AGPAT5, Q9NUQ2); Phosphatidate cytidylyltransferase 2 (CDS2, O95674); CDP-diacylglycerol--glycerol-3-phosphate 3-phosphatidyltransferase, mitochondrial (PGS1, Q32NB8); Phosphatidylglycerophosphatase and protein-tyrosine phosphatase 1 (PTPMT1, Q8WUK0); Cardiolipin synthase (CRLS1, Q9UJA2); Glycerol-3-phosphate acyltransferase

Genes in the diagram:
GPAM

Metabolites:
CDP-DG(16:1(9Z)/22:5(7Z,10Z,13Z,16Z,19Z)); Coenzyme A; Cytidine monophosphate; Cytidine triphosphate; Dihydroxyacetone phosphate; Eicosadienoyl-CoA; Glycerol 3-phosphate; Hydrogen Ion; LysoPA(14:0/0:0); NAD; NADH; PA(14:0/20:2(11Z,14Z)); PG(16:0/16:0); Phosphate; Pyrophosphate; Tetradecanoyl-CoA ; Water

Reactions among these elements:
1. Dihydroxyacetone phosphate + NADH => Glycerol 3-phosphate + NAD; catalysed by Glycerol-3-phosphate dehydrogenase [NAD(+)], cytoplasmic (GPD1)
2. Tetradecanoyl-CoA  + Glycerol 3-phosphate => Coenzyme A + LysoPA(14:0/0:0); catalysed by Glycerol-3-phosphate acyltransferase (GPAM), glycerol-3-phosphate acyltransferase
3. LysoPA(14:0/0:0) + Eicosadienoyl-CoA => Coenzyme A + PA(14:0/20:2(11Z,14Z)); catalysed by 1-Acyl-sn-glycerol-3-phosphate acyltransferase epsilon

References:
PMID 16678169, PMID 21173190, PMID 22409430, PMID 18238778, PMID 16460752